Clostridium ljungdahlii DSM 13528 (ThierryMondeel/FOSBE_2016): SOB reactions
Organism: Clostridium ljungdahlii DSM 13528
3 reactions and 3 genes.
The model file names no subsystems; reactions are grouped by the subsystem or pathway that their identifiers have in BiGG, VMH, KEGG or MetaCyc, so a group may be only a fragment of its pathway.

- Crotonoyl-CoA + 2 NADH + Ferredoxin (oxidized form 4:2) -> Butanoyl-CoA + Ferredoxin (reduced form 4:2) + 2 NAD+ in the cytosol. Acyl-CoA dehydrogenase (butanoyl-CoA), ferredoxin coupled, encoded by CLJU_RS19410 and CLJU_RS19405 and CLJU_RS19400. Closed in the default model.
- Butanol [extracellular space] -> Butanol [cytosol]. Butanol transport by diffusion, no gene assigned. Closed in the default model.
- Butyrate (n-C4:0) [extracellular space] -> Butyrate (n-C4:0) [cytosol]. Butyrate transport (diffusion), no gene assigned. Closed in the default model.

Genes: CLJU_RS19410, CLJU_RS19405, CLJU_RS19400